methanol oxidation to formaldehyde IV in Enterobacter hormaechei
Subsystem of Enterobacter-Hormaechei (paromita98/RECONSTRUCTION-OF-GENOME-SCALE-METABOLIC-MODEL), a genome-scale metabolic model of Enterobacter hormaechei. It holds 4 reactions and 1 gene.

1. hydrogen-peroxide:hydrogen-peroxide oxidoreductase, EC 1.11.1.6, 1.11.1.21
   2 H2O2 => 2 H2O + O2  (cytosol)
   Genes: NZ_CP035385_1_1932781_1930724

2. methanol:hydrogen-peroxide oxidoreductase, EC 1.11.1.6, 1.11.1.21
   H2O2 + Methanol => 2 H2O + Formaldehyde  (cytosol)
   Genes: NZ_CP035385_1_1932781_1930724

3. Methanol:oxygen oxidereductase, EC 1.1.3.13, 1.1.3.31
   O2 + Methanol => H2O2 + Formaldehyde  (cytosol)

4. Hydorogen-peroxide:hydrogen-peroxide oxidoreductase, EC 1.11.1.6, 1.11.1.21
   4 O2 + 2 3-Hydroxyanthranilate => 2 H+ + 2 H2O2 + 2 O2- + Cinnavalininate  (cytosol)
   Genes: NZ_CP035385_1_1932781_1930724